AGORA2 Staphylococcus aureus ST228 16035, a genome-scale metabolic model of Staphylococcus aureus ST228 16035: subsystems with one or two reactions

- 1-Hydroxy-2-naphthoate + 2 H+ + NADH + O2 => 1,2-Naphthalenediol + CO2 + H2O + NAD+ in the cytosol. Salicylate hydroxylase (EC 1.14.13.1), encoded by Staphylococcus_aureus_ST228_16035__.RAST.CDS.2153.
- H+ + NADH + O2 + Salicylic acid, o-Hydroxybenzoic acid => Catechol + CO2 + H2O + NAD+ in the cytosol. salicylate,NADH:oxygen oxidoreductase (1-hydroxylating, decarboxylating) (EC 1.14.13.1), encoded by Staphylococcus_aureus_ST228_16035__.RAST.CDS.2153.
Subsystem: Polycyclic aromatic hydrocarbon degradation

- 2-Hydroxymuconate <=> 4-Oxalocrotonate in the cytosol. 4-oxalocrotonate tautomerase (EC 5.3.2.6), encoded by Staphylococcus_aureus_ST228_16035__.RAST.CDS.1234.
Subsystem: Benzoate degradation

- H2O + O-Phospho-4-hydroxy-L-threonine => 4-Hydroxy-L-threonine + phosphate in the cytosol. 4-Hydroxy-L-threonine synthase (EC 4.2.3.1), encoded by Staphylococcus_aureus_ST228_16035__.RAST.CDS.1202.
- Glyceraldehyde 3-phosphate + L-glutamine + D-ribulose 5-phosphate(2-) => L-glutamate + 3 H2O + H+ + phosphate + Pyridoxal 5-phosphate in the cytosol. Pyridoxine biosynthesis glutamine amidotransferase (EC 2.4.2.-), encoded by Staphylococcus_aureus_ST228_16035__.RAST.CDS.471 or Staphylococcus_aureus_ST228_16035__.RAST.CDS.470.
Subsystem: Vitamin B6 metabolism

- 4-nitrophenyl phosphate(2-) + H2O => H+ + phosphate + 4-Hydroxynitrobenzene, p-Nitrophenol in the cytosol. 4-Nitrophenyl phosphate phosphohydrolase (EC 3.1.3.1, 3.1.3.2, 3.1.3.41), encoded by Staphylococcus_aureus_ST228_16035__.RAST.CDS.2484.
- Benzamide + H2O => benzoate + Ammonium in the cytosol. Acylamide aminohydrolase (EC 3.5.1.4), encoded by Staphylococcus_aureus_ST228_16035__.RAST.CDS.1876.
Subsystem: Aminobenzoate degradation

- formaldehyde + D-ribulose 5-phosphate(2-) <=> D-arabino-6-Phospho-hex-3-ulose in the cytosol. D-arabino-3-Hexulose 6-phosphate formaldehyde-lyase (EC 4.1.2.43), encoded by Staphylococcus_aureus_ST228_16035__.RAST.CDS.523.
- D-arabino-6-Phospho-hex-3-ulose <=> D-Fructose 6-phosphate in the cytosol. 6-phospho-3-hexuloisomerase (EC 5.3.1.27), encoded by Staphylococcus_aureus_ST228_16035__.RAST.CDS.524.
Subsystem: Methane metabolism

- 4 H+ [cytosol] + 0.5 O2 [cytosol] + Ubiquinol-8 [cytosol] => H2O [cytosol] + 4 H+ [extracellular space] + Ubiquinone-8 [cytosol]. Cytochrome Cbb3 oxidase (Ubiquinol) (EC 1.10.3.10), encoded by 1075079.3.914_10.peg or 1075079.3.915_9.peg or 1075079.3.916_11.peg or 1075079.3.917_12.peg.
- H2O + Diphosphate => H+ + 2 phosphate in the cytosol. Inorganic Diphosphatase (EC 3.6.1.1), encoded by Staphylococcus_aureus_ST228_16035__.RAST.CDS.1791.
Subsystem: Oxidative phosphorylation

- L-Glutamyl-tRNA(Glu) + H+ + NADPH => L-Glutamate 1-semialdehyde + NADP+ + tRNA (Glu) in the cytosol. glutamyl-tRNA reductase (EC 1.2.1.70), encoded by Staphylococcus_aureus_ST228_16035__.RAST.CDS.1544.
- ATP + L-glutamate + tRNA (Glu) => AMP + L-Glutamyl-tRNA(Glu) + Diphosphate in the cytosol. Glutamyl-tRNA synthetase (EC 6.1.1.17), encoded by Staphylococcus_aureus_ST228_16035__.RAST.CDS.479.
Subsystem: tRNA Charging

- CO2 + H2O <=> H+ + Bicarbonate in the cytosol. Carboxylic Acid Dissociation (EC 4.2.1.1), no gene assigned.
Subsystem: Miscellaneous

- H2O + selenomethionine <=> 2-Oxobutanoate + Methaneselenol + Ammonium in the cytosol. Cystathionine Gamma-Lyase (EC 4.4.1.1), encoded by 1075079.3.406.peg.
Subsystem: Selenoamino acid metabolism

- H2O + Isochorismate => 2,3-Dihydro-2,3-dihydroxybenzoate + Pyruvate in the cytosol. isochorismatase (EC 3.3.2.1), encoded by Staphylococcus_aureus_ST228_16035__.RAST.CDS.2504.
Subsystem: Biosynthesis of siderophore group nonribosomal peptides

- NADH + 2 Nitric oxide + 2 O2 => H+ + NAD+ + 2 Nitrate in the cytosol. nitric oxide dioxygenase (EC 1.14.12.17), encoded by 1075079.3.206_88.peg.
- NADPH + 2 Nitric oxide + 2 O2 => H+ + NADP+ + 2 Nitrate in the cytosol. nitric oxide dioxygenase (EC 1.14.12.17), encoded by 1075079.3.206_88.peg.
Subsystem: Nitrogen metabolism

- ATP + Lipoate <=> lipoyl-AMP(1-) + Diphosphate in the cytosol. RE1944 (EC 2.3.1.65), encoded by Staphylococcus_aureus_ST228_16035__.RAST.CDS.893 or Staphylococcus_aureus_ST228_16035__.RAST.CDS.297.
Subsystem: Lipoate metabolism

- 5 H+ + 3 NADPH + Sulfite => 3 H2O + Hydrogen sulfide + 3 NADP+ in the cytosol. sulfite reductase (NADPH2) (EC 1.8.1.2), encoded by 1075079.3.2454_15.peg.
- H+ + NADPH + Oxidized thioredoxin <=> NADP+ + Reduced thioredoxin in the cytosol. Thioredoxin reductase (EC 1.8.1.9), encoded by Staphylococcus_aureus_ST228_16035__.RAST.CDS.2222 or Staphylococcus_aureus_ST228_16035__.RAST.CDS.1350 or Staphylococcus_aureus_ST228_16035__.RAST.CDS.714.
Subsystem: Sulfur metabolism

- H2O + Peptide-L-methionine + Oxidized thioredoxin <=> Peptide-L-methionine (R)-S-oxide + Reduced thioredoxin in the cytosol. Peptide-methionine thioredoxin-disulfide S-oxidoreductase, encoded by Staphylococcus_aureus_ST228_16035__.RAST.CDS.1295.
Subsystem: Others